D-Alanine metabolism in Vibrio anguillarum (strain ATCC 68554 / 775)
Subsystem of Path2Models BMID000000141941, a genome-scale metabolic model of Vibrio anguillarum (strain ATCC 68554 / 775). It holds 2 reactions and 4 genes.
The model assigns no subsystems; reactions are grouped by the KEGG pathway of their KEGG reaction, so a group may be only a fragment of its pathway. Arrows are two-way because the pipeline did not curate directions.

- H(+) + D-alanyl-D-alanine + ADP + phosphate <=> 2 D-alanine zwitterion + ATP in the intracellular. D-alanine:D-alanine ligase (ADP-forming) (EC 6.3.2.4), encoded by VAA_00329 or VAA_03030.
- D-alanine zwitterion <=> L-alanine zwitterion in the intracellular. alanine racemase (EC 5.1.1.1), encoded by VAA_00263 or VAA_01439.

Genes: VAA_00329, VAA_03030, VAA_00263, VAA_01439